Folate biosynthesis in Flavobacterium branchiophilum (strain FL-15)
Subsystem of Path2Models BMID000000141717, a genome-scale metabolic model of Flavobacterium branchiophilum (strain FL-15). It holds 24 reactions and 18 genes.
The model assigns no subsystems; reactions are grouped by the KEGG pathway of their KEGG reaction, so a group may be only a fragment of its pathway. Arrows are two-way because the pipeline did not curate directions.

- H(+) + NADH(2-) + folate ⇌ dihydrofolate(2-) + NAD(+) in the intracellular. dihydrofolate:NAD+ oxidoreductase (EC 1.5.1.3), encoded by FBFL15_0539.
- H(+) + NADH(2-) + dihydrofolate(2-) ⇌ (6S)-5,6,7,8-tetrahydrofolate + NAD(+) in the intracellular. 5,6,7,8-tetrahydrofolate:NAD+ oxidoreductase (EC 1.5.1.3), encoded by FBFL15_0539.
- 2 H(+) + 2 NADH(2-) + folate ⇌ (6S)-5,6,7,8-tetrahydrofolate + 2 NAD(+) in the intracellular. 5,6,7,8-tetrahydrofolate:NAD+ oxidoreductase (EC 1.5.1.3), encoded by FBFL15_0539.
- H(+) + dihydrofolate(2-) + NADPH ⇌ NADP(+) + (6S)-5,6,7,8-tetrahydrofolate in the intracellular. 5,6,7,8-tetrahydrofolate:NADP+ oxidoreductase (EC 1.5.1.3), encoded by FBFL15_0539 or MetaCyc_GHGD_539_MONOMER.
- H(+) + NADPH + folate ⇌ dihydrofolate(2-) + NADP(+) in the intracellular. dihydrofolate:NADP+ oxidoreductase (EC 1.5.1.3), encoded by FBFL15_0539.
- H(+) + dihydrofolate(2-) + ADP + phosphate ⇌ ATP + L-glutamate + 7,8-dihydropteroate in the intracellular. 7,8-dihydropteroate:L-glutamate ligase (ADP-forming) (EC 6.3.2.12, 6.3.2.17), encoded by FBFL15_1021 or MetaCyc_GHGD_1021_MONOMER.
- 2-Amino-4-hydroxy-6-hydroxymethyl-7,8-dihydropteridine diphosphate + 4-aminobenzoate ⇌ diphosphate(3-) + 7,8-dihydropteroate in the intracellular. 2-amino-4-hydroxy-6-hydroxymethyl-7,8-dihydropteridine-diphosphate:4-aminobenzoate 2-amino-4-hydroxydihydropteridine-6-methenyltransferase (EC 2.5.1.15), encoded by FBFL15_1094 or MetaCyc_GHGD_1094_MONOMER.
- H2O + 7,8-dihydropteroate ⇌ 4-aminobenzoate + 2-amino-6-(hydroxymethyl)-7,8-dihydropteridin-4-ol in the intracellular. 2-amino-4-hydroxy-6-hydroxymethyl-7,8-dihydropteridine:4-aminobenzoate 2-amino-4-hydroxydihydropteridine-6-methenyltransferase (EC 2.5.1.15), encoded by FBFL15_1094.
- 7,8-dihydroneopterin ⇌ glycolaldehyde + 2-amino-6-(hydroxymethyl)-7,8-dihydropteridin-4-ol in the intracellular. 2-amino-4-hydroxy-6-(D-erythro-1,2,3-trihydroxypropyl)-7,8-dihydropteridine glycolaldehyde-lyase (EC 4.1.2.25), encoded by FBFL15_0005 or MetaCyc_GHGD_5_MONOMER.
- H(+) + 2-Amino-4-hydroxy-6-hydroxymethyl-7,8-dihydropteridine diphosphate + AMP ⇌ ATP + 2-amino-6-(hydroxymethyl)-7,8-dihydropteridin-4-ol in the intracellular. ATP:2-amino-4-hydroxy-6-hydroxymethyl-7,8-dihydropteridine 6'-pyrophosphotransferase (EC 2.7.6.3), encoded by MetaCyc_GHGD_490_MONOMER.
- H(+) + pyruvate + 4-aminobenzoate ⇌ 4-amino-4-deoxychorismate(1-) in the intracellular. 4-amino-4-deoxychorismate pyruvate-lyase (EC 4.1.3.38), encoded by MetaCyc_GHGD_404_MONOMER.
- chorismate(2-) + L-glutamine zwitterion ⇌ 4-amino-4-deoxychorismate(1-) + L-glutamate in the intracellular. chorismate:L-glutamine aminotransferase (EC 2.6.1.85), encoded by FBFL15_1434 or MetaCyc_GHGD_1434_MONOMER or MetaCyc_GHGD_1876_MONOMER.
- Tetrahydrofolyl-[Glu](n) + ATP + L-glutamate ⇌ Tetrahydrofolyl-[Glu](n) + ADP + phosphate in the intracellular. Tetrahydrofolyl-[Glu](n):L-glutamate gamma-ligase (ADP-forming) (EC 6.3.2.17), encoded by FBFL15_1021.
- ATP + (6S)-5,6,7,8-tetrahydrofolate + L-glutamate ⇌ a tetrahydrofolate-glutamate + ADP + phosphate in the intracellular. Tetrahydrofolate:L-glutamate gamma-ligase (ADP-forming) (EC 6.3.2.17), encoded by FBFL15_1021.
- H2O + 7,8-dihydroneopterin 3'-triphosphate(4-) ⇌ H(+) + diphosphate(3-) + 7,8-dihydroneopterin 3'-phosphate(2-) in the intracellular. R04638 (EC 3.6.1.-, 3.6.1.n4), no gene assigned.
- phosphate + 7,8-dihydroneopterin ⇌ 7,8-dihydroneopterin 3'-phosphate(2-) + H2O in the intracellular. R04621 (EC 3.6.1.-), no gene assigned.
- 2 H(+) + 2 NADPH + folate ⇌ 2 NADP(+) + (6S)-5,6,7,8-tetrahydrofolate in the intracellular. 5,6,7,8-tetrahydrofolate:NADP+ oxidoreductase (EC 1.5.1.3), encoded by FBFL15_0539.
- 3 H(+) + 7-cyano-7-deazaguanine + 2 NADPH ⇌ 7-ammoniomethyl-7-deazaguanine + 2 NADP(+) in the intracellular. 7-aminomethyl-7-carbaguanine:NADP+ oxidoreductase (EC 1.7.1.13), no gene assigned.
- H(+) + H2O + GTP ⇌ Formamidopyrimidine nucleoside triphosphate in the intracellular. GTP 8,9-hydrolase (EC 3.5.4.16), encoded by FBFL15_1632.
- H2O + Formamidopyrimidine nucleoside triphosphate ⇌ 2 H(+) + formate + triaminopyrimidine triphosphate in the intracellular. formamidopyrimidine nucleoside triphosphate amidohydrolase (EC 3.5.4.16), encoded by FBFL15_1632.
- H(+) + triaminopyrimidine triphosphate ⇌ 2,5-Diamino-6-(5'-triphosphoryl-3',4'-trihydroxy-2'-oxopentyl)- amino-4-oxopyrimidine in the intracellular. 2,5-Diaminopyrimidine nucleoside triphosphate mutase (EC 3.5.4.16), encoded by FBFL15_1632.
- H(+) + H2O + 7,8-dihydroneopterin 3'-triphosphate(4-) ⇌ 2,5-Diamino-6-(5'-triphosphoryl-3',4'-trihydroxy-2'-oxopentyl)- amino-4-oxopyrimidine in the intracellular. 2-Amino-4-hydroxy-6-(erythro-1,2,3-trihydroxypropyl) dihydropteridine triphosphate hydrolase (EC 3.5.4.16), encoded by FBFL15_1632.
- H(+) + triphosphate(4-) + 6-pyruvoyl-5,6,7,8-tetrahydropterin ⇌ H(+) + 7,8-dihydroneopterin 3'-triphosphate(4-) in the intracellular. 2-amino-4-hydroxy-6-(erythro-1,2,3-trihydroxypropyl) dihydropteridine triphosphate lyase (EC 4.2.3.12), encoded by FBFL15_0410 or FBFL15_3079 or MetaCyc_GHGD_410_MONOMER or MetaCyc_GHGD_3079_MONOMER.
- H(+) + H2O + 7,8-dihydroneopterin 3'-triphosphate(4-) ⇌ 2 H(+) + 6-carboxy-5,6,7,8-tetrahydropterin + triphosphate(4-) + acetaldehyde in the intracellular. 7,8-dihydroneopterin 3'-triphosphate acetaldehyde-lyase (6-carboxy-5,6,7,8-tetrahydropterin and triphosphate-forming) (EC 4.1.2.50), encoded by FBFL15_0410 or FBFL15_3079.